One subsystem of AGORA2 Enterococcus faecium VAN 332, a genome-scale metabolic model of Enterococcus faecium VAN 332, version 2.01: 12 reactions and 18 genes.

1. D-Fructose 1-Phosphate D-Glyceraldehyde-3-Phosphate-Lyase, EC 4.1.2.13
   D-Fructose 1-phosphate <=> Dihydroxyacetone phosphate + D-Glyceraldehyde  (cytosol)
   Genes: SKU_RS15840 or SKU_RS06045 or SKU_RS08905

2. Rhamnulose-1-phosphate aldolase, EC 4.1.2.19
   L-Rhamnulose 1-phosphate <=> Dihydroxyacetone phosphate + (S)-lactaldehyde  (cytosol)
   Genes: SKU_RS05365

3. Hexokinase (D-Mannose:ATP), EC 2.7.1.1, 2.7.1.7
   ATP + D-Mannose => ADP + H+ + D-Mannose 6-phosphate  (cytosol)

4. Mannose-6-Phosphate Isomerase, EC 5.3.1.8
   D-Mannose 6-phosphate <=> D-Fructose 6-phosphate  (cytosol)
   Genes: (SKU_RS03840 or SKU_RS07295) or SKU_RS05265

5. D-Fructose-6-phosphate D-erythrose-4-phosphate-lyase, EC 4.1.2.22
   D-Fructose 6-phosphate + phosphate => Acetyl phosphate + D-Erythrose 4-phosphate + H2O  (cytosol)
   Genes: SKU_RS11230

6. mannitol-1-phosphate 5-dehydrogenase, EC 1.1.1.17
   D-Mannitol 1-phosphate + NAD+ <=> D-Fructose 6-phosphate + H+ + NADH  (cytosol)
   Genes: SKU_RS07335 or SKU_RS14325

7. sorbitol-6-phosphate dehydrogenase, EC 1.1.1.140
   NAD+ + D-Sorbitol 6-phosphate <=> D-Fructose 6-phosphate + H+ + NADH  (cytosol)
   Genes: SKU_RS11910

8. Phosphomannomutase, EC 5.4.2.8
   D-Mannose 1-phosphate <=> D-Mannose 6-phosphate  (cytosol)
   Genes: SKU_RS08440

9. Hexokinase (D-Fructose:ATP), EC 2.7.1.1, 2.7.1.4
   ATP + D-Fructose => ADP + D-Fructose 6-phosphate + H+  (cytosol)

10. Alpha-galactosidase (EC 3.2.1.22)
   H2O + mannotriose (beta-1,4) <=> D-Galactose + Melibiose  (cytosol)
   Genes: SKU_RS03540 or SKU_RS03920 or SKU_RS11570 or SKU_RS03940

11. L-rhamnose isomerase, EC 5.3.1.14
   L-Rhamnose <=> L-Rhamnulose  (cytosol)
   Genes: SKU_RS05360

12. rhamnulokinase, EC 2.7.1.5
   ATP + L-Rhamnulose => ADP + H+ + L-Rhamnulose 1-phosphate  (cytosol)
   Genes: SKU_RS05355

Subsystem: Fructose and mannose metabolism